alpha-Linolenic acid metabolism in Methylocella silvestris (strain BL2 / DSM 15510 / NCIMB 13906)
Subsystem of Path2Models BMID000000141260, a genome-scale metabolic model of Methylocella silvestris (strain BL2 / DSM 15510 / NCIMB 13906). It holds 9 reactions and 4 genes.
The model assigns no subsystems; reactions are grouped by the KEGG pathway of their KEGG reaction, so a group may be only a fragment of its pathway. Arrows are two-way because the pipeline did not curate directions.

1. R07899 (MNXR17658_i), EC 2.3.1.16
   CoA + OPC4-3-ketoacyl-CoA ⇌ acetyl-CoA(4-) + jasmonoyl-CoA  (intracellular)
   Genes: Msil_1743 or MetaCyc_GCND_1772_MONOMER

2. R07895 (MNXR17654_i), EC 2.3.1.16
   CoA + OPC6-3-ketoacyl-CoA ⇌ acetyl-CoA(4-) + OPC4-CoA  (intracellular)
   Genes: Msil_1743 or MetaCyc_GCND_1772_MONOMER

3. R07891 (MNXR17650_i), EC 2.3.1.16
   CoA + OPC8-3-ketoacyl-CoA ⇌ acetyl-CoA(4-) + OPC6-CoA  (intracellular)
   Genes: Msil_1743 or MetaCyc_GCND_1772_MONOMER

4. R07890 (MNXR17649_i), EC 1.1.1.211, 1.1.1.35
   H(+) + NADH(2-) + OPC8-3-ketoacyl-CoA ⇌ OPC8-3-hydroxyacyl-CoA + NAD(+)  (intracellular)
   Genes: MetaCyc_GCND_1771_MONOMER

5. R07889 (MNXR17648_i), EC 4.2.1.17, 4.2.1.74
   H2O + OPC8-trans-2-enoyl-CoA ⇌ OPC8-3-hydroxyacyl-CoA  (intracellular)
   Genes: MetaCyc_GCND_924_MONOMER

6. R07894 (MNXR17653_i), EC 1.1.1.211, 1.1.1.35
   H(+) + NADH(2-) + OPC6-3-ketoacyl-CoA ⇌ OPC6-3-hydroxyacyl-CoA + NAD(+)  (intracellular)
   Genes: MetaCyc_GCND_1771_MONOMER

7. R07893 (MNXR17652_i), EC 4.2.1.17, 4.2.1.74
   H2O + OPC6-trans-2-enoyl-CoA ⇌ OPC6-3-hydroxyacyl-CoA  (intracellular)
   Genes: MetaCyc_GCND_924_MONOMER

8. R07898 (MNXR17657_i), EC 1.1.1.211, 1.1.1.35
   H(+) + NADH(2-) + OPC4-3-ketoacyl-CoA ⇌ OPC4-3-hydroxyacyl-CoA + NAD(+)  (intracellular)
   Genes: MetaCyc_GCND_1771_MONOMER

9. R07897 (MNXR17656_i), EC 4.2.1.17, 4.2.1.74
   H2O + OPC4-trans-2-enoyl-CoA ⇌ OPC4-3-hydroxyacyl-CoA  (intracellular)
   Genes: MetaCyc_GCND_924_MONOMER

Genes: Msil_1743, MetaCyc_GCND_1772_MONOMER, MetaCyc_GCND_1771_MONOMER, MetaCyc_GCND_924_MONOMER